One subsystem of AGORA2 Streptococcus agalactiae STIR CD 27, a genome-scale metabolic model of Streptococcus agalactiae STIR CD 27, version 2.01: 5 reactions and 6 genes.

1. L-Glutamate 5-Semialdehyde Dehydratase (Spontaneous)
   L-Glutamate 5-semialdehyde -> 1-Pyrroline-5-carboxylate + Water + proton  (cytosol)

2. Glycine Amidinotransferase, Cytosolic, EC 2.1.4.1
   L-arginine + Glycine <-> guanidinoacetic acid + Ornithine  (cytosol)
   Genes: SAG0131_RS111985 or SAG0131_RS115170 or fsa or SAG0131_RS111620

3. ornithine carbamoyltransferase, EC 2.1.3.3
   Carbamoyl phosphate + Ornithine <-> L-citrulline + proton + hydrogenphosphate  (cytosol)
   Genes: 1154855.3.298_21.peg or 1154855.3.359_21.peg

4. Ornithine Decarboxylase, EC 4.1.1.17
   proton + Ornithine -> Carbon dioxide + Putrescine  (cytosol)

5. Spermidine Synthase, EC 2.5.1.16
   S-Adenosylmethioninamine + Putrescine -> 5-Methylthioadenosine + proton + Spermidine  (cytosol)

Subsystem: Urea cycle